Lactobacillus paracasei subsp. paracasei Lpp17 (Tjmoutinho/Lactobacillus): Taurine and hypotaurine metabolism
Organism: Lacticaseibacillus paracasei subsp. paracasei Lpp17
3 reactions and 4 genes.
The model file names no subsystems; reactions are grouped by the subsystem or pathway that their identifiers have in BiGG, VMH, KEGG or MetaCyc, so a group may be only a fragment of its pathway.

1. ATP:acetate phosphotransferase, EC 2.7.2.1, 2.7.2.15
   ATP + Acetate ⇌ ADP + Acetylphosphate  (cytosol)
   Genes: 1256220_._3_._peg_._311 or 1256220_._3_._peg_._564

2. acetyl-CoA:phosphate acetyltransferase, EC 2.3.1.8
   Phosphate + Acetyl-CoA ⇌ CoA + Acetylphosphate  (cytosol)
   Genes: 1256220_._3_._peg_._1284

3. L-arginine:taurine amidinotransferase, EC 2.1.4.1
   L-Arginine + Taurine ⇌ Ornithine + Taurocyamine  (cytosol)
   Genes: 1256220_._3_._peg_._1919

Genes: 1256220_._3_._peg_._311, 1256220_._3_._peg_._564, 1256220_._3_._peg_._1919, 1256220_._3_._peg_._1284